Phosphonate and phosphinate metabolism in Legionella longbeachae serogroup 1 (strain NSW150)
Subsystem of Path2Models BMID000000140243, a genome-scale metabolic model of Legionella longbeachae serogroup 1 (strain NSW150). It holds 1 reaction and 1 gene.
The model assigns no subsystems; reactions are grouped by the KEGG pathway of their KEGG reaction, so a group may be only a fragment of its pathway. Arrows are two-way because the pipeline did not curate directions.

- H2O + hydrogen phosphonatoacetate(2-) ⇌ H(+) + acetate + phosphate in the intracellular. Phosphonoacetate phosphonohydrolase (EC 3.11.1.2), encoded by LLO_RS06810 [LLO_1323].